One subsystem of AGORA2 Salmonella enterica subsp enterica serovar Heidelberg str CFSAN00322, a genome-scale metabolic model of Salmonella enterica subsp enterica serovar Heidelberg str CFSAN00322, version 2.01: 28 reactions and 30 genes.

1. 5-dehydro-D-gluconate reductase, EC 1.1.1.69
   5-Dehydro-D-gluconate + H+ + NADPH <=> D-gluconate + NADP+  (cytosol)
   Genes: CFSAN00322_RS42015

2. gluconokinase, EC 2.7.1.12
   ATP + D-gluconate => 6-Phospho-D-gluconate + ADP + H+  (cytosol)
   Genes: CFSAN00322_RS42005 or CFSAN00322_RS40660

3. 6-phosphogluconate dehydratase, EC 4.2.1.12
   6-Phospho-D-gluconate => 2-Dehydro-3-deoxy-D-gluconate 6-phosphate + H2O  (cytosol)
   Genes: 1182164.3.2497_2.peg

4. 2-dehydro-3-deoxy-phosphogluconate aldolase, EC 4.1.2.14
   2-Dehydro-3-deoxy-D-gluconate 6-phosphate => Glyceraldehyde 3-phosphate + Pyruvate  (cytosol)

5. Transaldolase, EC 2.2.1.2
   Glyceraldehyde 3-phosphate + Sedoheptulose 7-phosphate <=> D-Erythrose 4-phosphate + D-Fructose 6-phosphate  (cytosol)
   Genes: 1182164.3.1089_41.peg or 1182164.3.2180_41.peg or 1182164.3.2566_41.peg

6. Sedoheptulose 1,7-bisphosphate D-glyceraldehyde-3-phosphate-lyase, EC 4.1.2.13
   Sedoheptulose 1,7-bisphosphate <=> Dihydroxyacetone phosphate + D-Erythrose 4-phosphate  (cytosol)
   Genes: CFSAN00322_RS45640 or CFSAN00322_RS41100

7. Transketolase, EC 2.2.1.1
   D-Erythrose 4-phosphate + D-xylulose 5-phosphate(2-) <=> D-Fructose 6-phosphate + Glyceraldehyde 3-phosphate  (cytosol)
   Genes: 1182164.3.101_43.peg or 1182164.3.102_44.peg or 1182164.3.2181_42.peg or 1182164.3.4583_42.peg

8. Transketolase, EC 2.2.1.1
   alpha-D-Ribose 5-phosphate + D-xylulose 5-phosphate(2-) <=> Glyceraldehyde 3-phosphate + Sedoheptulose 7-phosphate  (cytosol)
   Genes: 1182164.3.101_43.peg or 1182164.3.102_44.peg or 1182164.3.2181_42.peg or 1182164.3.4583_42.peg

9. ATPSedoheptulose 7-phosphate 1-phosphotransferase, EC 2.7.1.11
   ATP + Sedoheptulose 7-phosphate => ADP + H+ + Sedoheptulose 1,7-bisphosphate  (cytosol)
   Genes: CFSAN00322_RS36635

10. Phosphogluconate Dehydrogenase, EC 1.1.1.351, 1.1.1.44
   6-Phospho-D-gluconate + NADP+ => CO2 + NADPH + D-ribulose 5-phosphate(2-)  (cytosol)
   Genes: 1182164.3.3643_18.peg

11. Ribulose 5-Phosphate 3-Epimerase, EC 5.1.3.1
   D-ribulose 5-phosphate(2-) <=> D-xylulose 5-phosphate(2-)  (cytosol)
   Genes: CFSAN00322_RS36550 or CFSAN00322_RS40375 or CFSAN00322_RS45420

12. Ribose-5-Phosphate Isomerase, EC 5.3.1.6
   alpha-D-Ribose 5-phosphate <=> D-ribulose 5-phosphate(2-)  (cytosol)
   Genes: 1182164.3.4532_40.peg

13. Deoxyribokinase, EC 2.7.1.15
   ATP + 2-deoxy-D-ribose => 2-deoxy-D-ribose 5-phosphate(2-) + ADP + H+  (cytosol)
   Genes: CFSAN00322_RS30430 or CFSAN00322_RS30830

14. Deoxyribose-Phosphate Aldolase, EC 4.1.2.4
   2-deoxy-D-ribose 5-phosphate(2-) => Acetaldehyde + Glyceraldehyde 3-phosphate  (cytosol)

15. 2-Deoxy-D-Ribose 1-Phosphate 1, 5-Phosphomutase Ec:5.4.2.7
   2-Deoxy-D-ribose 1-phosphate <=> 2-deoxy-D-ribose 5-phosphate(2-)  (cytosol)
   Genes: CFSAN00322_RS29725

16. glucose 6-phosphate dehydrogenase
   D-Glucose 6-phosphate + NADP+ => 6-phospho-D-glucono-1,5-lactone + H+ + NADPH  (cytosol)
   Genes: CFSAN00322_RS36085

17. 6-Phosphogluconolactonase, EC 3.1.1.31
   6-phospho-D-glucono-1,5-lactone + H2O => 6-Phospho-D-gluconate + H+  (cytosol)
   Genes: 1182164.3.747_32.peg

18. Glucose dehydrogenase (ubiquinone-8 as acceptor), periplasmatic
   D-glucose [periplasm] + H2O [periplasm] + Ubiquinone-8 [cytosol] => D-gluconate [periplasm] + H+ [periplasm] + Ubiquinol-8 [cytosol]

19. beta-D-Glucose:quinone 1-oxoreductase (menaquinone)
   beta D-glucose + Menaquinone 8 <=> Gluconolactone + Menaquinol 8  (cytosol)
   Genes: 1182164.3.2910_17.peg or 1182164.3.665_17.peg

20. beta-D-Glucose:quinone 1-oxoreductase (ubiquinone), irreversible
   beta D-glucose + Ubiquinone-8 => Gluconolactone + Ubiquinol-8  (cytosol)
   Genes: 1182164.3.2910_17.peg or 1182164.3.665_17.peg

21. L-idonate 5-dehydrogenase, EC 1.1.1.264
   5-Dehydro-D-gluconate + H+ + NADH <=> L-Idonate + NAD+  (cytosol)
   Genes: CFSAN00322_RS42010

22. L-indonate 5-dehydrogenase (NADP), EC 1.1.1.264
   5-Dehydro-D-gluconate + H+ + NADPH => L-Idonate + NADP+  (cytosol)
   Genes: CFSAN00322_RS42010

23. Phosphopentomutase, EC 5.4.2.-, 5.4.2.2, 5.4.2.7
   alpha-D-Ribose 1-phosphate <=> alpha-D-Ribose 5-phosphate  (cytosol)
   Genes: CFSAN00322_RS29725

24. Phosphoribosylpyrophosphate Synthetase, EC 2.7.6.1
   ATP + alpha-D-Ribose 5-phosphate <=> AMP + H+ + 5-Phospho-alpha-D-ribose 1-diphosphate  (cytosol)
   Genes: CFSAN00322_RS27335

25. Ribokinase, EC 2.7.1.15
   ATP + D-ribose => ADP + H+ + alpha-D-Ribose 5-phosphate  (cytosol)
   Genes: CFSAN00322_RS30430 or CFSAN00322_RS30830

26. D-Ribulokinase, EC 2.7.1.47
   ATP + D-ribulose => ADP + H+ + D-ribulose 5-phosphate(2-)  (cytosol)
   Genes: CFSAN00322_RS37610

27. L-ribulokinase (L-ribulose), EC 2.7.1.16
   ATP + L-Ribulose => ADP + H+ + L-Ribulose 5-phosphate  (cytosol)
   Genes: CFSAN00322_RS37610

28. Xylulokinase, EC 2.7.1.17
   ATP + D-xylulose => ADP + H+ + D-xylulose 5-phosphate(2-)  (cytosol)
   Genes: CFSAN00322_RS37450

Genes: CFSAN00322_RS42015, CFSAN00322_RS30430, CFSAN00322_RS30830, 1182164.3.2497_2.peg, CFSAN00322_RS45640, CFSAN00322_RS41100, CFSAN00322_RS36085, 1182164.3.3643_18.peg, CFSAN00322_RS42005, CFSAN00322_RS40660, 1182164.3.2910_17.peg, 1182164.3.665_17.peg, CFSAN00322_RS42010, CFSAN00322_RS36635, 1182164.3.747_32.peg, CFSAN00322_RS29725, CFSAN00322_RS27335, CFSAN00322_RS37610, CFSAN00322_RS36550, CFSAN00322_RS40375, CFSAN00322_RS45420, 1182164.3.4532_40.peg, 1182164.3.1089_41.peg, 1182164.3.2180_41.peg, 1182164.3.2566_41.peg, 1182164.3.101_43.peg, 1182164.3.102_44.peg, 1182164.3.2181_42.peg, 1182164.3.4583_42.peg, CFSAN00322_RS37450

Subsystem: Pentose phosphate pathway